Pathway: Purine metabolism - Salmonella enterica subsp. enterica serovar Typhimurium UK-1
KEGG pathway sej00230
Organism: Salmonella enterica subsp. enterica serovar Typhimurium UK-1 (Prokaryotes > Bacteria > Enterobacteria > Salmonella)
Derived from the reference map by orthology, which does not show that the pathway is active here.
Class: Metabolism > Nucleotide metabolism

De novo purine biosynthesis, PRPP + glutamine => IMP (module M00048, complete in this genome)
1. 5-Phospho-alpha-D-ribose 1-diphosphate + L-Glutamine => 5-Phosphoribosylamine. 5-Phosphoribosylamine + Diphosphate + L-Glutamate <=> L-Glutamine + 5-Phospho-alpha-D-ribose 1-diphosphate + H2O (R01072, EC 2.4.2.14). Catalysed by amidophosphoribosyltransferase: purF (STMUK_2392).
2. 5-Phosphoribosylamine => 5'-Phosphoribosylglycinamide. ATP + 5-Phosphoribosylamine + Glycine <=> ADP + Orthophosphate + 5'-Phosphoribosylglycinamide (R04144, EC 6.3.4.13). Catalysed by phosphoribosylamine---glycine ligase: purD (STMUK_4159).
3. 5'-Phosphoribosylglycinamide => 5'-Phosphoribosyl-N-formylglycinamide. 10-Formyltetrahydrofolate + 5'-Phosphoribosylglycinamide <=> Tetrahydrofolate + 5'-Phosphoribosyl-N-formylglycinamide (R04325, EC 2.1.2.2). Catalysed by phosphoribosylglycinamide formyltransferase 1: purN (STMUK_2532). Alternatively: Formate + ATP + 5'-Phosphoribosylglycinamide <=> ADP + Orthophosphate + 5'-Phosphoribosyl-N-formylglycinamide (R06974, EC 6.3.1.21). Catalysed by phosphoribosylglycinamide formyltransferase 2: purT (STMUK_1863).
4. 5'-Phosphoribosyl-N-formylglycinamide => 2-(Formamido)-N1-(5'-phosphoribosyl)acetamidine. ATP + 5'-Phosphoribosyl-N-formylglycinamide + L-Glutamine + H2O <=> ADP + Orthophosphate + 2-(Formamido)-N1-(5'-phosphoribosyl)acetamidine + L-Glutamate (R04463, EC 6.3.5.3). Catalysed by phosphoribosylformylglycinamidine synthase: purG (STMUK_2597).
5. 2-(Formamido)-N1-(5'-phosphoribosyl)acetamidine => Aminoimidazole ribotide. ATP + 2-(Formamido)-N1-(5'-phosphoribosyl)acetamidine <=> ADP + Orthophosphate + Aminoimidazole ribotide (R04208, EC 6.3.3.1). Catalysed by phosphoribosylformylglycinamidine cyclo-ligase: purM (STMUK_2531).
6. Aminoimidazole ribotide => 5-Carboxyamino-1-(5-phospho-D-ribosyl)imidazole. ATP + Aminoimidazole ribotide + HCO3- <=> ADP + Orthophosphate + 5-Carboxyamino-1-(5-phospho-D-ribosyl)imidazole (R07404, EC 6.3.4.18). Catalysed by 5-(carboxyamino)imidazole ribonucleotide synthase: purK (STMUK_0540).
7. 5-Carboxyamino-1-(5-phospho-D-ribosyl)imidazole <=> 1-(5-Phospho-D-ribosyl)-5-amino-4-imidazolecarboxylate (R07405, EC 5.4.99.18). Catalysed by 5-(carboxyamino)imidazole ribonucleotide mutase: purE (STMUK_0541).
8. 1-(5-Phospho-D-ribosyl)-5-amino-4-imidazolecarboxylate <=> 1-(5'-Phosphoribosyl)-5-amino-4-(N-succinocarboxamide)-imidazole. ATP + 1-(5-Phospho-D-ribosyl)-5-amino-4-imidazolecarboxylate + L-Aspartate <=> ADP + Orthophosphate + 1-(5'-Phosphoribosyl)-5-amino-4-(N-succinocarboxamide)-imidazole (R04591, EC 6.3.2.6). Catalysed by phosphoribosylaminoimidazole-succinocarboxamide synthase: purC (STMUK_2519).
9. 1-(5'-Phosphoribosyl)-5-amino-4-(N-succinocarboxamide)-imidazole <=> 1-(5'-Phosphoribosyl)-5-amino-4-imidazolecarboxamide. 1-(5'-Phosphoribosyl)-5-amino-4-(N-succinocarboxamide)-imidazole <=> Fumarate + 1-(5'-Phosphoribosyl)-5-amino-4-imidazolecarboxamide (R04559, EC 4.3.2.2). Catalysed by adenylosuccinate lyase: purB (STMUK_1200).
10. 1-(5'-Phosphoribosyl)-5-amino-4-imidazolecarboxamide => 1-(5'-Phosphoribosyl)-5-formamido-4-imidazolecarboxamide. 10-Formyltetrahydrofolate + 1-(5'-Phosphoribosyl)-5-amino-4-imidazolecarboxamide <=> Tetrahydrofolate + 1-(5'-Phosphoribosyl)-5-formamido-4-imidazolecarboxamide (R04560, EC 2.1.2.3). Catalysed by phosphoribosylaminoimidazolecarboxamide formyltransferase / IMP cyclohydrolase: purH (STMUK_4160).
11. 1-(5'-Phosphoribosyl)-5-formamido-4-imidazolecarboxamide <=> IMP. IMP + H2O <=> 1-(5'-Phosphoribosyl)-5-formamido-4-imidazolecarboxamide (R01127, EC 3.5.4.10). Catalysed by phosphoribosylaminoimidazolecarboxamide formyltransferase / IMP cyclohydrolase: purH.

Guanine ribonucleotide biosynthesis, IMP => GDP,GTP (module M00050, complete in this genome)
1. IMP => Xanthosine 5'-phosphate. IMP + NAD+ + H2O <=> Xanthosine 5'-phosphate + NADH + H+ (R01130, EC 1.1.1.205). Catalysed by IMP dehydrogenase: guaB (STMUK_2543).
2. Xanthosine 5'-phosphate => GMP. ATP + Xanthosine 5'-phosphate + Ammonia <=> AMP + Diphosphate + GMP (R01230, EC 6.3.5.2). Catalysed by GMP synthase (glutamine-hydrolysing): guaA (STMUK_2542), yfeJ (STMUK_2469). Alternatively: ATP + Xanthosine 5'-phosphate + L-Glutamine + H2O <=> AMP + Diphosphate + GMP + L-Glutamate (R01231, EC 6.3.5.2). Catalysed by GMP synthase (glutamine-hydrolysing): guaA, yfeJ.
3. GMP <=> GDP. ATP + GMP <=> ADP + GDP (R00332, EC 2.7.4.8). Catalysed by guanylate kinase: gmk (STMUK_3726).
4. GDP <=> GTP. ATP + GDP <=> ADP + GTP (R00330, EC 2.7.4.6). Catalysed by nucleoside-diphosphate kinase: ndk (STMUK_2558).

Adenine ribonucleotide biosynthesis, IMP => ADP,ATP (module M00049, complete in this genome)
1. IMP => N6-(1,2-Dicarboxyethyl)-AMP. GTP + IMP + L-Aspartate <=> GDP + Orthophosphate + N6-(1,2-Dicarboxyethyl)-AMP (R01135, EC 6.3.4.4). Catalysed by adenylosuccinate synthase: purA (STMUK_4351).
2. N6-(1,2-Dicarboxyethyl)-AMP => AMP. N6-(1,2-Dicarboxyethyl)-AMP <=> Fumarate + AMP (R01083, EC 4.3.2.2). Catalysed by adenylosuccinate lyase: purB.
3. AMP <=> ADP. ATP + AMP <=> 2 ADP (R00127, EC 2.7.4.3). Catalysed by adenylate kinase: adk (STMUK_0495).
4. ADP <=> ATP. ATP + NDP <=> ADP + Nucleoside triphosphate (R00331, EC 2.7.4.6). Catalysed by nucleoside-diphosphate kinase: ndk.

Deoxyribonucleotide biosynthesis, ADP/GDP/CDP/UDP => dATP/dGTP/dCTP/dUTP (module M00053, complete in this genome)
1. ADP => dADP. dADP + Thioredoxin disulfide + H2O <=> Thioredoxin + ADP (R02017, EC 1.17.4.1). Catalysed by ribonucleoside-diphosphate reductase alpha chain: nrdA (STMUK_2307), nrdE (STMUK_2796); ribonucleoside-diphosphate reductase beta chain: nrdB (STMUK_2308), nrdF (STMUK_2797).
2. dADP <=> dATP. ATP + dADP <=> ADP + dATP (R01137, EC 2.7.4.6). Catalysed by nucleoside-diphosphate kinase: ndk.
3. New starting compound: GDP => dGDP. dGDP + Thioredoxin disulfide + H2O <=> GDP + Thioredoxin (R02019, EC 1.17.4.1). Catalysed by ribonucleoside-diphosphate reductase alpha chain: nrdA, nrdE; ribonucleoside-diphosphate reductase beta chain: nrdB, nrdF.
4. dGDP <=> dGTP. ATP + dGDP <=> ADP + dGTP (R01857, EC 2.7.4.6). Catalysed by nucleoside-diphosphate kinase: ndk.
5. New starting compound: CDP => dCDP. dCDP + Thioredoxin disulfide + H2O <=> Thioredoxin + CDP (R02024, EC 1.17.4.1). Catalysed by ribonucleoside-diphosphate reductase alpha chain: nrdA, nrdE; ribonucleoside-diphosphate reductase beta chain: nrdB, nrdF.
6. dCDP => dCTP. ATP + dCDP <=> ADP + dCTP (R02326, EC 2.7.4.6). Catalysed by nucleoside-diphosphate kinase: ndk.
7. New starting compound: UDP => dUDP. dUDP + Thioredoxin disulfide + H2O <=> Thioredoxin + UDP (R02018, EC 1.17.4.1). Catalysed by ribonucleoside-diphosphate reductase alpha chain: nrdA, nrdE; ribonucleoside-diphosphate reductase beta chain: nrdB, nrdF.
8. dUDP => dUTP. ATP + dUDP <=> ADP + dUTP (R02331, EC 2.7.4.6). Catalysed by nucleoside-diphosphate kinase: ndk.

Adenine ribonucleotide degradation, AMP => Urate (module M00958, partly present)
1. AMP => IMP. Reaction R00181. No gene is listed for this step.
2. IMP => Inosine. IMP + H2O <=> Inosine + Orthophosphate (R01126, EC 3.1.3.5, 3.1.3.-). Catalysed by 5'-nucleotidase: nagD (STMUK_0686); 5'/3'-nucleotidase: surE (STMUK_2916); 5'-nucleotidase / UDP-sugar diphosphatase: ushA (STMUK_0501); GMP/IMP 5'-nucleotidase: yrfG (STMUK_3482).
3. From the substrate of step 1: AMP => Adenosine. AMP + H2O <=> Adenosine + Orthophosphate (R00183, EC 3.1.3.5). Catalysed by 5'-nucleotidase: nagD; 5'/3'-nucleotidase: surE; 5'-nucleotidase / UDP-sugar diphosphatase: ushA.
4. Adenosine => Inosine. Adenosine + H2O <=> Inosine + Ammonia (R01560, EC 3.5.4.4). Catalysed by adenosine deaminase: add (STMUK_1429); purine-nucleoside/S-methyl-5'-thioadenosine phosphorylase / adenosine deaminase: yfiH (STMUK_2697).
5. Inosine <=> Hypoxanthine. Inosine + Orthophosphate <=> Hypoxanthine + alpha-D-Ribose 1-phosphate (R01863, EC 2.4.2.1). Catalysed by purine-nucleoside phosphorylase: STMUK_2454; purine-nucleoside phosphorylase: deoD (STMUK_4557); purine-nucleoside/S-methyl-5'-thioadenosine phosphorylase / adenosine deaminase: yfiH; purine/pyrimidine-nucleoside phosphorylase: yaiE (STMUK_0397).
6. Hypoxanthine => Xanthine. Reaction R01768 or R01769. No gene is listed for this step.
7. Xanthine => Urate. Reaction R02103 or R02107. No gene is listed for this step.

Guanine ribonucleotide degradation, GMP => Urate (module M00959, partly present)
1. GMP => Guanosine. GMP + H2O <=> Guanosine + Orthophosphate (R01227, EC 3.1.3.5, 3.1.3.-). Catalysed by 5'-nucleotidase: nagD; 5'/3'-nucleotidase: surE; 5'-nucleotidase / UDP-sugar diphosphatase: ushA; GMP/IMP 5'-nucleotidase: yrfG.
2. Guanosine <=> Guanine. Guanosine + Orthophosphate <=> Guanine + alpha-D-Ribose 1-phosphate (R02147, EC 2.4.2.1). Catalysed by purine-nucleoside phosphorylase: STMUK_2454; purine-nucleoside phosphorylase: deoD; purine-nucleoside/S-methyl-5'-thioadenosine phosphorylase / adenosine deaminase: yfiH; purine/pyrimidine-nucleoside phosphorylase: yaiE.
3. Guanine => Xanthine. Reaction R01676. No gene is listed for this step.
4. Xanthine => Urate. Reaction R02103 or R02107. No gene is listed for this step.

Further reactions
- 5-Hydroxyisourate => 5-Hydroxy-2-oxo-4-ureido-2,5-dihydro-1H-imidazole-5-carboxylate. 5-Hydroxyisourate + H2O <=> 5-Hydroxy-2-oxo-4-ureido-2,5-dihydro-1H-imidazole-5-carboxylate (R06601, EC 3.5.2.17). Catalysed by 5-hydroxyisourate hydrolase: STMUK_1066.
- (S)-Allantoin <=> Allantoate. (S)-Allantoin + H2O <=> Allantoate (R02425, EC 3.5.2.5). Catalysed by allantoinase: allB (STMUK_0530).
- D-Ribose 5-phosphate => 5-Phospho-alpha-D-ribose 1-diphosphate. ATP + D-Ribose 5-phosphate <=> AMP + 5-Phospho-alpha-D-ribose 1-diphosphate (R01049, EC 2.7.6.1). Catalysed by ribose-phosphate pyrophosphokinase: prsA (STMUK_1752).
- 1-(5'-Phosphoribosyl)-5-amino-4-imidazolecarboxamide <=> 5-Amino-4-imidazolecarboxyamide. 1-(5'-Phosphoribosyl)-5-amino-4-imidazolecarboxamide + Diphosphate <=> 5-Amino-4-imidazolecarboxyamide + 5-Phospho-alpha-D-ribose 1-diphosphate (R04378, EC 2.4.2.7). Catalysed by adenine phosphoribosyltransferase: apt (STMUK_0490).
- AMP => Adenine. AMP + H2O <=> Adenine + D-Ribose 5-phosphate (R00182, EC 3.2.2.4). Catalysed by AMP nucleosidase: amn (STMUK_2039); pyrimidine/purine-5'-nucleotide nucleosidase: ygdH (STMUK_2957).
- Hypoxanthine => IMP. IMP + Diphosphate <=> Hypoxanthine + 5-Phospho-alpha-D-ribose 1-diphosphate (R01132, EC 2.4.2.8). Catalysed by hypoxanthine phosphoribosyltransferase: hpt (STMUK_0172).
- Adenine <=> Deoxyadenosine. Deoxyadenosine + Orthophosphate <=> Adenine + 2-Deoxy-D-ribose 1-phosphate (R02557, EC 2.4.2.1). Catalysed by purine-nucleoside phosphorylase: STMUK_2454; purine-nucleoside phosphorylase: deoD.
- dAMP <=> dADP. ATP + dAMP <=> ADP + dADP (R01547, EC 2.7.4.3). Catalysed by adenylate kinase: adk.
- dAMP <=> Deoxyadenosine. dAMP + H2O <=> Deoxyadenosine + Orthophosphate (R02088, EC 3.1.3.5, 3.1.3.89). Catalysed by 5'-nucleotidase: nagD; 5'/3'-nucleotidase: surE; 5'-nucleotidase: STMUK_2023; 5'-deoxynucleotidase: STMUK_2362; 5'-nucleotidase / UDP-sugar diphosphatase: ushA.
- Deoxyadenosine => Deoxyinosine. Deoxyadenosine + H2O <=> Deoxyinosine + Ammonia (R02556, EC 3.5.4.4). Catalysed by adenosine deaminase: add.
- Deoxyinosine <=> Hypoxanthine. Deoxyinosine + Orthophosphate <=> Hypoxanthine + 2-Deoxy-D-ribose 1-phosphate (R02748, EC 2.4.2.1). Catalysed by purine-nucleoside phosphorylase: STMUK_2454; purine-nucleoside phosphorylase: deoD.
- AMP <=> Adenine. AMP + Diphosphate <=> Adenine + 5-Phospho-alpha-D-ribose 1-diphosphate (R00190, EC 2.4.2.7). Catalysed by adenine phosphoribosyltransferase: apt.
- Inosine <=> IMP. ATP + Inosine <=> ADP + IMP (R01131, EC 2.7.1.73). Catalysed by inosine kinase: gsk (STMUK_0498).
- Adenosine <=> Adenine. Adenosine + Orthophosphate <=> Adenine + alpha-D-Ribose 1-phosphate (R01561, EC 2.4.2.1). Catalysed by purine-nucleoside phosphorylase: STMUK_2454; purine-nucleoside phosphorylase: deoD; purine-nucleoside/S-methyl-5'-thioadenosine phosphorylase / adenosine deaminase: yfiH; purine/pyrimidine-nucleoside phosphorylase: yaiE.
- Xanthine => Xanthosine 5'-phosphate. Xanthosine 5'-phosphate + Diphosphate <=> Xanthine + 5-Phospho-alpha-D-ribose 1-diphosphate (R02142, EC 2.4.2.22, 2.4.2.8). Catalysed by hypoxanthine phosphoribosyltransferase: hpt; xanthine phosphoribosyltransferase: gpt (STMUK_0324).
- Xanthosine 5'-phosphate => Xanthosine. Xanthosine 5'-phosphate + H2O <=> Xanthosine + Orthophosphate (R02719, EC 3.1.3.5). Catalysed by 5'-nucleotidase: nagD; 5'/3'-nucleotidase: surE; 5'-nucleotidase / UDP-sugar diphosphatase: ushA.
- Xanthosine <=> Xanthine. Xanthosine + Orthophosphate <=> Xanthine + alpha-D-Ribose 1-phosphate (R02297, EC 2.4.2.1). Catalysed by purine-nucleoside phosphorylase: STMUK_2454; purine-nucleoside phosphorylase: deoD; purine/pyrimidine-nucleoside phosphorylase: yaiE.
- Allantoate => (S)-Ureidoglycine. Allantoate + H2O <=> (S)-Ureidoglycine + Ammonia + CO2 (R02423, EC 3.5.3.9). Catalysed by allantoate deiminase: allC (STMUK_0534).
- (S)-Ureidoglycine => (S)-Ureidoglycolate. (S)-Ureidoglycine + H2O <=> (S)-Ureidoglycolate + Ammonia (R05554, EC 3.5.3.26). Catalysed by (S)-ureidoglycine aminohydrolase: ylbA (STMUK_0533).
- (S)-Ureidoglycolate <=> Urea + Glyoxylate. (S)-Ureidoglycolate <=> Glyoxylate + Urea (R00776, EC 4.3.2.3). Catalysed by ureidoglycolate lyase: allA (STMUK_0522).
- (S)-Ureidoglycolate => Oxalureate. (S)-Ureidoglycolate + NAD+ <=> Oxalureate + NADH + H+ (R02935, EC 1.1.1.350). Catalysed by ureidoglycolate dehydrogenase (NAD+): allD (STMUK_0535).
- Carbamoyl phosphate => HCO3- + Ammonia. ATP + Ammonia + HCO3- <=> ADP + Carbamoyl phosphate + H2O (R00150, EC 2.7.2.2). Catalysed by carbamate kinase: arcC (STMUK_0539), STMUK_4452.
- (S)-Ureidoglycolate => Oxalureate. (S)-Ureidoglycolate + NADP+ <=> Oxalureate + NADPH + H+ (R02936, EC 1.1.1.154). Catalysed by ureidoglycolate dehydrogenase (NAD+): allD.
- P1,P4-Bis(5'-adenosyl)tetraphosphate => ADP. P1,P4-Bis(5'-adenosyl)tetraphosphate + H2O <=> 2 ADP (R00125, EC 3.6.1.41). Catalysed by bis(5'-nucleosyl)-tetraphosphatase (symmetrical): apaH (STMUK_0089).
- ATP => AMP. ATP + H2O <=> AMP + Diphosphate (R00087, EC 3.6.1.9). Catalysed by nucleoside triphosphate diphosphatase: mazG (STMUK_2943).
- ATP => 3',5'-Cyclic AMP. ATP <=> 3',5'-Cyclic AMP + Diphosphate (R00089, EC 4.6.1.1). Catalysed by adenylate cyclase, class 1: cyaA (STMUK_3925).
- 3',5'-Cyclic AMP => AMP. 3',5'-Cyclic AMP + H2O <=> AMP (R00191, EC 3.1.4.53). Catalysed by 3',5'-cyclic-AMP phosphodiesterase: icc (STMUK_3172).
- ATP => dATP. ATP + Formate <=> dATP + CO2 + H2O (R11634, EC 1.1.98.6). Catalysed by ribonucleoside-triphosphate reductase (formate): nrdD (STMUK_4437).
- GMP => IMP. IMP + Ammonia + NADP+ <=> GMP + NADPH + H+ (R01134, EC 1.7.1.7). Catalysed by GMP reductase: guaC (STMUK_0143).
- GMP <=> Guanosine. ATP + Guanosine <=> ADP + GMP (R01228, EC 2.7.1.73). Catalysed by inosine kinase: gsk.
- Guanine => GMP. GMP + Diphosphate <=> Guanine + 5-Phospho-alpha-D-ribose 1-diphosphate (R01229, EC 2.4.2.22, 2.4.2.8). Catalysed by hypoxanthine phosphoribosyltransferase: hpt; xanthine phosphoribosyltransferase: gpt.
- dGTP => dGMP. dGTP + H2O <=> dGMP + Diphosphate (R01855, EC 3.6.1.-). Catalysed by XTP/dITP diphosphohydrolase: yggV (STMUK_3091).
- dGMP <=> Deoxyguanosine. dGMP + H2O <=> Deoxyguanosine + Orthophosphate (R01968, EC 3.1.3.5, 3.1.3.89). Catalysed by 5'-nucleotidase: nagD; 5'/3'-nucleotidase: surE; 5'-nucleotidase: STMUK_2023; 5'-deoxynucleotidase: STMUK_2362; 5'-nucleotidase / UDP-sugar diphosphatase: ushA.
- dGMP <=> dGDP. ATP + dGMP <=> ADP + dGDP (R02090, EC 2.7.4.8). Catalysed by guanylate kinase: gmk.
- N6-Succino-2-amino-2'-deoxyadenylate => dZMP. N6-Succino-2-amino-2'-deoxyadenylate <=> dZMP + Fumarate (R12851, EC 4.3.2.2). Catalysed by adenylosuccinate lyase: purB.
- dZMP => dZDP. dZMP + ATP <=> dZDP + ADP (R12852, EC 2.7.4.8). Catalysed by guanylate kinase: gmk.
- dZDP => dZTP. dZDP + ATP <=> dZTP + ADP (R12853, EC 2.7.4.6). Catalysed by nucleoside-diphosphate kinase: ndk.
- Deoxyguanosine <=> Guanine. Deoxyguanosine + Orthophosphate <=> Guanine + 2-Deoxy-D-ribose 1-phosphate (R01969, EC 2.4.2.1). Catalysed by purine-nucleoside phosphorylase: STMUK_2454; purine-nucleoside phosphorylase: deoD.
- dGTP => Deoxyguanosine. dGTP + H2O <=> Deoxyguanosine + Triphosphate (R01856, EC 3.1.5.1). Catalysed by dGTPase: dgt (STMUK_0210).
- GTP => GMP. GTP + H2O <=> GMP + Diphosphate (R00426, EC 3.6.1.9). Catalysed by nucleoside triphosphate diphosphatase: mazG.
- GTP => Guanosine 3'-diphosphate 5'-triphosphate. ATP + GTP <=> AMP + Guanosine 3'-diphosphate 5'-triphosphate (R00429, EC 2.7.6.5). Catalysed by GTP pyrophosphokinase: relA (STMUK_2945); GTP diphosphokinase / guanosine-3',5'-bis(diphosphate) 3'-diphosphatase: spoT (STMUK_3728).
- Guanosine 3'-diphosphate 5'-triphosphate <=> Guanosine 3',5'-bis(diphosphate). Guanosine 3'-diphosphate 5'-triphosphate + H2O <=> Guanosine 3',5'-bis(diphosphate) + Orthophosphate (R03409, EC 3.6.1.11, 3.6.1.40). Catalysed by exopolyphosphatase / guanosine-5'-triphosphate,3'-diphosphate pyrophosphatase: ppx (STMUK_2534), gppA (STMUK_3900).
- Guanosine 3',5'-bis(diphosphate) <=> GDP. Guanosine 3',5'-bis(diphosphate) + H2O <=> GDP + Diphosphate (R00336, EC 3.1.7.2). Catalysed by GTP diphosphokinase / guanosine-3',5'-bis(diphosphate) 3'-diphosphatase: spoT.
- GTP => 3',5'-Cyclic GMP. GTP <=> 3',5'-Cyclic GMP + Diphosphate (R00434, EC 4.6.1.1). Catalysed by adenylate cyclase, class 1: cyaA.
- GTP => dGTP. GTP + Formate <=> dGTP + CO2 + H2O (R11633, EC 1.1.98.6). Catalysed by ribonucleoside-triphosphate reductase (formate): nrdD.
- ITP => IDP. ITP + H2O <=> IDP + Orthophosphate (R00719, EC 3.6.1.73). Catalysed by inosine/xanthosine triphosphatase: yjjX (STMUK_4571).
- IDP <=> ITP. ATP + IDP <=> ADP + ITP (R00722, EC 2.7.4.6). Catalysed by nucleoside-diphosphate kinase: ndk.
- ITP => IMP. ITP + H2O <=> IMP + Diphosphate (R00720, EC 3.6.1.66). Catalysed by XTP/dITP diphosphohydrolase: yggV; nucleoside triphosphate diphosphatase: mazG.
- ADP-ribose => D-Ribose 5-phosphate. ADP-ribose + H2O <=> AMP + D-Ribose 5-phosphate (R01054, EC 3.6.1.13, 3.6.1.-). Catalysed by ADP-ribose diphosphatase: nudF (STMUK_3174); ADP compounds hydrolase: nudE (STMUK_3480).
- alpha-D-Ribose 1-phosphate <=> D-Ribose 5-phosphate (R01057, EC 5.4.2.2, 5.4.2.7). Catalysed by phosphoglucomutase: pgm (STMUK_0703); phosphopentomutase: deoB (STMUK_4556).
- XTP => Xanthosine 5'-phosphate. XTP + H2O <=> Xanthosine 5'-phosphate + Diphosphate (R02720, EC 3.6.1.66). Catalysed by XTP/dITP diphosphohydrolase: yggV.
- dIDP <=> dITP. ATP + dIDP <=> ADP + dITP (R03530, EC 2.7.4.6). Catalysed by nucleoside-diphosphate kinase: ndk.
- dITP => 2'-Deoxyinosine 5'-phosphate. dITP + H2O <=> 2'-Deoxyinosine 5'-phosphate + Diphosphate (R03531, EC 3.6.1.66). Catalysed by XTP/dITP diphosphohydrolase: yggV.
- 2',3'-Cyclic AMP => 3'-AMP. 2',3'-Cyclic AMP + H2O <=> 3'-AMP (R03537, EC 3.1.4.16). Catalysed by 2',3'-cyclic-nucleotide 2'-phosphodiesterase / 3'-nucleotidase: cpdB (STMUK_4388).
- 3'-AMP => Adenosine. 3'-AMP + H2O <=> Adenosine + Orthophosphate (R01562, EC 3.1.3.6). Catalysed by 2',3'-cyclic-nucleotide 2'-phosphodiesterase / 3'-nucleotidase: cpdB; 5'/3'-nucleotidase: surE.
- 2',3'-Cyclic GMP => Guanosine 3'-phosphate. 2',3'-Cyclic GMP + H2O <=> Guanosine 3'-phosphate (R05135, EC 3.1.4.16). Catalysed by 2',3'-cyclic-nucleotide 2'-phosphodiesterase / 3'-nucleotidase: cpdB.
- Guanosine 3'-phosphate => Guanosine. Guanosine 3'-phosphate + H2O <=> Guanosine + Orthophosphate (R02148, EC 3.1.3.6). Catalysed by 2',3'-cyclic-nucleotide 2'-phosphodiesterase / 3'-nucleotidase: cpdB; 5'/3'-nucleotidase: surE.
- Sulfate => Adenylyl sulfate. ATP + Sulfate <=> Diphosphate + Adenylyl sulfate (R00529, EC 2.7.7.4). Catalysed by sulfate adenylyltransferase subunit 1: cysN (STMUK_2923); sulfate adenylyltransferase subunit 2: cysD (STMUK_2924).
- Adenylyl sulfate => 3'-Phosphoadenylyl sulfate. ATP + Adenylyl sulfate <=> ADP + 3'-Phosphoadenylyl sulfate (R00509, EC 2.7.1.25). Catalysed by adenylylsulfate kinase: cysC (STMUK_2922).

Modules complete in this genome
- De novo purine biosynthesis, PRPP + glutamine => IMP (M00048)
- Adenine ribonucleotide biosynthesis, IMP => ADP,ATP (M00049)
- Guanine ribonucleotide biosynthesis, IMP => GDP,GTP (M00050)
- Deoxyribonucleotide biosynthesis, ADP/GDP/CDP/UDP => dATP/dGTP/dCTP/dUTP (M00053)
- PRPP biosynthesis, ribose-5P => PRPP (M00005)
